bin_196 (David-Lee86/min-com-choc): fatty acid biosynthesis initiation I
Organism: an organism or community that the file does not name
3 reactions and 8 genes.

- acetyl-CoA + a [carboxyl-carrier protein dimer]-N6-carboxybiotinyl-L-lysine → malonyl-CoA + a [biotin carboxyl-carrier-protein dimer]-N6-biotinyl-L-lysine in the cytosol. RXN0-5055, encoded by (bin_196_contig76_10182_11141_-) or (bin_196_contig72_15270_15536_-) or (bin_196_contig72_15014_15205_-) or (bin_196_contig72_14619_14891_-).
- malonyl-CoA + a soluble [acyl-carrier protein] → CoA + a malonyl-[acp] in the cytosol. malonyl-ACP:[acyl-carrier-protein] transferase, encoded by bin_196_contig130_5669_6478_-.
- acetyl-CoA + a malonyl-[acp] + H+ → an acetoacetyl-[acp] + CoA + CO2 in the cytosol. beta-ketoacyl-ACP synthase (2), encoded by (bin_196_contig130_6834_6971_-) or (bin_196_contig130_6495_6821_-) or (bin_196_contig130_6974_7450_-).

Genes: bin_196_contig130_6834_6971_-, bin_196_contig130_6495_6821_-, bin_196_contig130_6974_7450_-, bin_196_contig130_5669_6478_-, bin_196_contig76_10182_11141_-, bin_196_contig72_15270_15536_-, bin_196_contig72_15014_15205_-, bin_196_contig72_14619_14891_-